A KEGG organism pathway
Organism: Yersinia pseudotuberculosis EP2/+ (Prokaryotes > Bacteria > Enterobacteria > Yersinia)
Derived from the reference map by orthology, which does not show that the pathway is active here.

## Reactions
* L-Aspartate => L-Asparagine. ATP + L-Aspartate + Ammonia <=> AMP + Diphosphate + L-Asparagine (R00483, EC 6.3.1.1). Catalysed by aspartate--ammonia ligase: asnA (BZ20_2122).
* L-Asparagine => L-Aspartate. L-Asparagine + H2O <=> L-Aspartate + Ammonia (R00485, EC 3.5.1.1). Catalysed by L-asparaginase: ansA (BZ20_23), ansB (BZ20_565).
* 3-Cyano-L-alanine => gamma-Glutamyl-beta-cyanoalanine. 3-Cyano-L-alanine + L-Glutamate <=> gamma-Glutamyl-beta-cyanoalanine + H2O (R03970, EC 2.3.2.2). Catalysed by gamma-glutamyltranspeptidase / glutathione hydrolase: ggt (BZ20_1122).
* 3-Aminopropiononitrile => gamma-Glutamyl-beta-aminopropiononitrile. 3-Aminopropiononitrile + L-Glutamate <=> gamma-Glutamyl-beta-aminopropiononitrile + H2O (R03971, EC 2.3.2.2). Catalysed by gamma-glutamyltranspeptidase / glutathione hydrolase: ggt.
* Dhurrin => (S)-4-Hydroxymandelonitrile. Dhurrin + H2O <=> (S)-4-Hydroxymandelonitrile + beta-D-Glucose (R10035, EC 3.2.1.21). Catalysed by beta-glucosidase: BZ20_2675, bglB (BZ20_973).
* Glycine <=> L-Serine. 5,10-Methylenetetrahydrofolate + Glycine + H2O <=> Tetrahydrofolate + L-Serine (R00945, EC 2.1.2.1). Catalysed by glycine hydroxymethyltransferase: BZ20_3341.
* Prunasin => Mandelonitrile. Prunasin + H2O <=> Mandelonitrile + D-Glucose (R02558, EC 3.2.1.21). Catalysed by beta-glucosidase: BZ20_2675, bglB.
* Amygdalin => Prunasin. Prunasin + D-Glucose <=> Amygdalin + H2O (R02985, EC 3.2.1.21). Catalysed by beta-glucosidase: BZ20_2675, bglB.
* Lotaustralin => (2R)-2-Hydroxy-2-methylbutanenitrile. Lotaustralin + H2O <=> (2R)-2-Hydroxy-2-methylbutanenitrile + beta-D-Glucose (R10039, EC 3.2.1.21). Catalysed by beta-glucosidase: BZ20_2675, bglB.
* Linamarin => Acetone cyanohydrin. Linamarin + H2O <=> Acetone cyanohydrin + beta-D-Glucose (R10040, EC 3.2.1.21). Catalysed by beta-glucosidase: BZ20_2675, bglB.

The pathway described above: Cyanoamino acid metabolism - Yersinia pseudotuberculosis EP2/+
KEGG pathway ypr00460
Class: Metabolism > Metabolism of other amino acids
